# Biosynthesis of secondary metabolites - Prauserella marina (part 1 of 3)
KEGG pathway pmad01110
Organism: Prauserella marina (Prokaryotes > Bacteria > Actinomycetota > Prauserella)
The steps and any description are KEGG's general ones. This genome's genes are matched to them by orthology.
Class: Pathway map

Type II polyketide backbone biosynthesis, acyl-CoA + malonyl-CoA => polyketide (module M00778, complete in this genome):
Step 1: Malonyl-CoA <=> 3,5,7,9,11,13,15-Heptaoxo-hexadecanoyl-[acp]. 8 Malonyl-CoA + Acyl-carrier protein <=> 3,5,7,9,11,13,15-Heptaoxo-hexadecanoyl-[acp] + 8 CO2 + 8 CoA (R09258, EC 2.3.1.-). Catalysed by minimal PKS ketosynthase (KS/KS alpha): BAY61_07810; minimal PKS chain-length factor (CLF/KS beta): BAY61_07805; minimal PKS acyl carrier protein: BAY61_07800.
Step 2: 3,5,7,9,11,13,15-Heptaoxo-hexadecanoyl-[acp] <=> 7,9,12-Octaketide intermediate 1 (R09259). Catalysed by minimal PKS ketosynthase (KS/KS alpha): BAY61_07810; minimal PKS chain-length factor (CLF/KS beta): BAY61_07805; minimal PKS acyl carrier protein: BAY61_07800.
Step 3: 7,9,12-Octaketide intermediate 1 <=> 7,9,12-Octaketide intermediate 2. 7,9,12-Octaketide intermediate 1 + NADPH + H+ <=> 7,9,12-Octaketide intermediate 2 + NADP+ (R09262, EC 1.1.1.-). Catalysed by ketoreductase: BAY61_07695.
Step 4: 7,9,12-Octaketide intermediate 2 <=> 7,9,12-Octaketide intermediate 3. 7,9,12-Octaketide intermediate 2 <=> 7,9,12-Octaketide intermediate 3 + 2 H2O (R09265, EC 4.2.1.-). Catalysed by aromatase: BAY61_07700.
Step 5: 7,9,12-Octaketide intermediate 3 <=> Octaketide bicyclic intermediate. 7,9,12-Octaketide intermediate 3 <=> Octaketide bicyclic intermediate + H2O (R09305, EC 4.-.-.-). Catalysed by cyclase: BAY61_12305.
Step 6: From the substrate of step 1: Malonamoyl-[acyl-carrier protein] + Malonyl-CoA <=> 18-Carbamoyl-3,5,7,9,11,13,15,17-octaoxooctadecanoyl-[acp]. Malonamoyl-[acyl-carrier protein] + 8 Malonyl-CoA <=> 18-Carbamoyl-3,5,7,9,11,13,15,17-octaoxooctadecanoyl-[acp] + 8 CO2 + 8 CoA (R11516, EC 2.3.1.260). Catalysed by minimal PKS ketosynthase (KS/KS alpha): BAY61_07810; minimal PKS chain-length factor (CLF/KS beta): BAY61_07805; minimal PKS acyl carrier protein: BAY61_07800.
Step 7: 18-Carbamoyl-3,5,7,9,11,13,15,17-octaoxooctadecanoyl-[acp] <=> C-9 Reduced nonaketamide. 18-Carbamoyl-3,5,7,9,11,13,15,17-octaoxooctadecanoyl-[acp] + NADPH + H+ <=> C-9 Reduced nonaketamide + NADP+ (R06642, EC 1.1.1.-). Catalysed by ketoreductase: BAY61_07695.
Step 8: C-9 Reduced nonaketamide <=> Nonaketamide monocyclic intermediate. Reaction R09187. No gene is listed for this step.
Step 9: Nonaketamide monocyclic intermediate <=> Nonaketamide tricyclic intermediate (R09188). Catalysed by cyclase: BAY61_07775.
Step 10: From the substrate of step 6: Malonyl-CoA <=> 3,5,7,9,11,13,15,17,19-Nonaoxo-eicosanoyl-[acp]. 10 Malonyl-CoA + Acyl-carrier protein <=> 3,5,7,9,11,13,15,17,19-Nonaoxo-eicosanoyl-[acp] + 10 CO2 + 10 CoA (R06643, EC 2.3.1.235, 2.3.1.-). Catalysed by minimal PKS ketosynthase (KS/KS alpha): BAY61_07810; minimal PKS chain-length factor (CLF/KS beta): BAY61_07805; minimal PKS acyl carrier protein: BAY61_07800.
Step 11: 3,5,7,9,11,13,15,17,19-Nonaoxo-eicosanoyl-[acp] => 7,9,12-Decaketide intermediate 1. Reaction R09260. No gene is listed for this step.
Step 12: 7,9,12-Decaketide intermediate 1 <=> 7,9,12-Decaketide intermediate 2. 7,9,12-Decaketide intermediate 1 + NADPH + H+ <=> 7,9,12-Decaketide intermediate 2 + NADP+ (R09263, EC 1.1.1.-). Catalysed by ketoreductase: BAY61_07695.
Step 13: 7,9,12-Decaketide intermediate 2 <=> 7,9,12-Decaketide intermediate 3. Reaction R09266. No gene is listed for this step.
Step 14: 7,9,12-Decaketide intermediate 3 <=> Deoxynogalonate (R09325). Catalysed by cyclase: BAY61_07775.
Step 15: From the product of step 10: 3,5,7,9,11,13,15,17,19-Nonaoxo-eicosanoyl-[acp] <=> 7,12-Decaketide intermediate 1. Reaction R09268. No gene is listed for this step.
Step 16: 7,12-Decaketide intermediate 1 <=> Decaketide tricyclic intermediate (R09350). Catalysed by cyclase: BAY61_07775.
Step 17: From the product of step 10: 3,5,7,9,11,13,15,17,19-Nonaoxo-eicosanoyl-[acp] <=> 9,14-Decaketide intermediate 1. Reaction R09269. No gene is listed for this step.

Valine/isoleucine biosynthesis, pyruvate => valine / 2-oxobutanoate => isoleucine (module M00019, complete in this genome):
Step 1: Pyruvate <=> (S)-2-Acetolactate. (S)-2-Acetolactate + CO2 <=> 2 Pyruvate (R00226, EC 2.2.1.6). Catalysed by acetolactate synthase I/II/III large subunit: BAY61_06315, BAY61_11610, BAY61_12470, BAY61_12515, BAY61_20280, BAY61_25755; acetolactate synthase I/III small subunit: BAY61_06320.
Step 2: (S)-2-Acetolactate <=> 3-Hydroxy-3-methyl-2-oxobutanoic acid (R05071, EC 1.1.1.86). Catalysed by ketol-acid reductoisomerase: BAY61_06325.
Step 3: 3-Hydroxy-3-methyl-2-oxobutanoic acid <=> (R)-2,3-Dihydroxy-3-methylbutanoate. (R)-2,3-Dihydroxy-3-methylbutanoate + NADP+ <=> 3-Hydroxy-3-methyl-2-oxobutanoic acid + NADPH + H+ (R04440, EC 1.1.1.86). Catalysed by ketol-acid reductoisomerase: BAY61_06325.
* Alternative to steps 2-3: (S)-2-Acetolactate => (R)-2,3-Dihydroxy-3-methylbutanoate. (R)-2,3-Dihydroxy-3-methylbutanoate + NADP+ <=> (S)-2-Acetolactate + NADPH + H+ (R04439, EC 1.1.1.86). Catalysed by ketol-acid reductoisomerase: BAY61_06325.
Step 4: (R)-2,3-Dihydroxy-3-methylbutanoate <=> 3-Methyl-2-oxobutanoic acid. (R)-2,3-Dihydroxy-3-methylbutanoate <=> 3-Methyl-2-oxobutanoic acid + H2O (R04441, EC 4.2.1.9). Catalysed by dihydroxy-acid dehydratase: BAY61_06045, BAY61_06305, BAY61_23080.
Step 5: 3-Methyl-2-oxobutanoic acid <=> L-Valine. L-Valine + 2-Oxoglutarate <=> 3-Methyl-2-oxobutanoic acid + L-Glutamate (R01214, EC 2.6.1.42). Catalysed by branched-chain amino acid aminotransferase: BAY61_07495.
Step 6: New starting compound: 2-Oxobutanoate <=> (S)-2-Aceto-2-hydroxybutanoate. Pyruvate + 2-Oxobutanoate <=> (S)-2-Aceto-2-hydroxybutanoate + CO2 (R08648, EC 2.2.1.6). Catalysed by acetolactate synthase I/II/III large subunit: BAY61_06315, BAY61_11610, BAY61_12470, BAY61_12515, BAY61_20280, BAY61_25755; acetolactate synthase I/III small subunit: BAY61_06320.
Step 7: (S)-2-Aceto-2-hydroxybutanoate <=> (R)-3-Hydroxy-3-methyl-2-oxopentanoate (R05069, EC 1.1.1.86). Catalysed by ketol-acid reductoisomerase: BAY61_06325.
Step 8: (R)-3-Hydroxy-3-methyl-2-oxopentanoate <=> (R)-2,3-Dihydroxy-3-methylpentanoate. (R)-2,3-Dihydroxy-3-methylpentanoate + NADP+ <=> (R)-3-Hydroxy-3-methyl-2-oxopentanoate + NADPH + H+ (R05068, EC 1.1.1.86). Catalysed by ketol-acid reductoisomerase: BAY61_06325.
Step 9: (R)-2,3-Dihydroxy-3-methylpentanoate <=> (S)-3-Methyl-2-oxopentanoic acid. (R)-2,3-Dihydroxy-3-methylpentanoate <=> (S)-3-Methyl-2-oxopentanoic acid + H2O (R05070, EC 4.2.1.9). Catalysed by dihydroxy-acid dehydratase: BAY61_06045, BAY61_06305, BAY61_23080.
Step 10: (S)-3-Methyl-2-oxopentanoic acid <=> L-Isoleucine. L-Isoleucine + 2-Oxoglutarate <=> (S)-3-Methyl-2-oxopentanoic acid + L-Glutamate (R02199, EC 2.6.1.42). Catalysed by branched-chain amino acid aminotransferase: BAY61_07495.

Histidine biosynthesis, PRPP => histidine (module M00026, complete in this genome):
Step 1: 5-Phospho-alpha-D-ribose 1-diphosphate <=> 1-(5-Phospho-D-ribosyl)-ATP. 1-(5-Phospho-D-ribosyl)-ATP + Diphosphate <=> ATP + 5-Phospho-alpha-D-ribose 1-diphosphate (R01071, EC 2.4.2.17). Catalysed by ATP phosphoribosyltransferase: BAY61_16985.
Step 2: 1-(5-Phospho-D-ribosyl)-ATP <=> Phosphoribosyl-AMP. 1-(5-Phospho-D-ribosyl)-ATP + H2O <=> Phosphoribosyl-AMP + Diphosphate (R04035, EC 3.6.1.31). Catalysed by phosphoribosyl-ATP pyrophosphohydrolase: BAY61_16990.
Step 3: Phosphoribosyl-AMP <=> 5-(5-Phospho-D-ribosylaminoformimino)-1-(5-phosphoribosyl)-imidazole-4-carboxamide. Phosphoribosyl-AMP + H2O <=> 5-(5-Phospho-D-ribosylaminoformimino)-1-(5-phosphoribosyl)-imidazole-4-carboxamide (R04037, EC 3.5.4.19). Catalysed by phosphoribosyl-AMP cyclohydrolase: BAY61_23965.
Step 4: 5-(5-Phospho-D-ribosylaminoformimino)-1-(5-phosphoribosyl)-imidazole-4-carboxamide <=> N-(5'-Phospho-D-1'-ribulosylformimino)-5-amino-1-(5''-phospho-D-ribosyl)-4-imidazolecarboxamide (R04640, EC 5.3.1.16). Catalysed by phosphoribosyl isomerase A: BAY61_23990.
Step 5: N-(5'-Phospho-D-1'-ribulosylformimino)-5-amino-1-(5''-phospho-D-ribosyl)-4-imidazolecarboxamide <=> D-erythro-1-(Imidazol-4-yl)glycerol 3-phosphate. N-(5'-Phospho-D-1'-ribulosylformimino)-5-amino-1-(5''-phospho-D-ribosyl)-4-imidazolecarboxamide + L-Glutamine <=> D-erythro-1-(Imidazol-4-yl)glycerol 3-phosphate + 1-(5'-Phosphoribosyl)-5-amino-4-imidazolecarboxamide + L-Glutamate (R04558, EC 4.3.2.10). Catalysed by imidazole glycerol-phosphate synthase subunit HisF: BAY61_23970; imidazole glycerol-phosphate synthase subunit HisH: BAY61_23995.
Step 6: D-erythro-1-(Imidazol-4-yl)glycerol 3-phosphate <=> 3-(Imidazol-4-yl)-2-oxopropyl phosphate. D-erythro-1-(Imidazol-4-yl)glycerol 3-phosphate <=> 3-(Imidazol-4-yl)-2-oxopropyl phosphate + H2O (R03457, EC 4.2.1.19). Catalysed by imidazoleglycerol-phosphate dehydratase: BAY61_08055.
Step 7: 3-(Imidazol-4-yl)-2-oxopropyl phosphate <=> L-Histidinol phosphate. L-Histidinol phosphate + 2-Oxoglutarate <=> 3-(Imidazol-4-yl)-2-oxopropyl phosphate + L-Glutamate (R03243, EC 2.6.1.9). Catalysed by histidinol-phosphate aminotransferase: BAY61_01275, BAY61_06115, BAY61_08050.
Step 8: L-Histidinol phosphate <=> L-Histidinol. L-Histidinol phosphate + H2O <=> L-Histidinol + Orthophosphate (R03013, EC 3.1.3.15). Catalysed by histidinol-phosphatase: BAY61_03810.
Step 9: L-Histidinol <=> L-Histidinal. L-Histidinol + NAD+ <=> L-Histidinal + NADH + H+ (R03012, EC 1.1.1.23). Catalysed by histidinol dehydrogenase: BAY61_08045.
Step 10: L-Histidinal <=> L-Histidine. L-Histidinal + H2O + NAD+ <=> L-Histidine + NADH + H+ (R01163, EC 1.1.1.23). Catalysed by histidinol dehydrogenase: BAY61_08045.

Siroheme biosynthesis, glutamyl-tRNA => siroheme (module M00846, complete in this genome):
Step 1: L-Glutamyl-tRNA(Glu) <=> (S)-4-Amino-5-oxopentanoate. L-Glutamyl-tRNA(Glu) + NADPH + H+ <=> (S)-4-Amino-5-oxopentanoate + tRNA(Glu) + NADP+ (R04109, EC 1.2.1.70). Catalysed by glutamyl-tRNA reductase: BAY61_01990.
Step 2: (S)-4-Amino-5-oxopentanoate <=> 5-Aminolevulinate. 5-Aminolevulinate <=> (S)-4-Amino-5-oxopentanoate (R02272, EC 5.4.3.8). Catalysed by glutamate-1-semialdehyde 2,1-aminomutase: BAY61_02030, BAY61_02305, BAY61_13085, BAY61_22895.
Step 3: 5-Aminolevulinate <=> Porphobilinogen. 2 5-Aminolevulinate <=> Porphobilinogen + 2 H2O (R00036, EC 4.2.1.24). Catalysed by porphobilinogen synthase: BAY61_02010.
Step 4: Porphobilinogen <=> Hydroxymethylbilane. 4 Porphobilinogen + H2O <=> Hydroxymethylbilane + 4 Ammonia (R00084, EC 2.5.1.61). Catalysed by hydroxymethylbilane synthase: BAY61_01995.
Step 5: Hydroxymethylbilane <=> Uroporphyrinogen III. Hydroxymethylbilane <=> Uroporphyrinogen III + H2O (R03165, EC 4.2.1.75). Catalysed by uroporphyrinogen-III synthase: BAY61_04340, BAY61_04365; uroporphyrinogen III methyltransferase / synthase: BAY61_02000.
Step 6: Uroporphyrinogen III <=> Precorrin 2. 2 S-Adenosyl-L-methionine + Uroporphyrinogen III <=> 2 S-Adenosyl-L-homocysteine + Precorrin 2 (R03194, EC 2.1.1.107). Catalysed by uroporphyrin-III C-methyltransferase / precorrin-2 dehydrogenase / sirohydrochlorin ferrochelatase: BAY61_17295; uroporphyrinogen III methyltransferase / synthase: BAY61_02000.
Step 7: Precorrin 2 <=> Sirohydrochlorin. Precorrin 2 + NAD+ <=> Sirohydrochlorin + NADH + H+ (R03947, EC 1.3.1.76). Catalysed by uroporphyrin-III C-methyltransferase / precorrin-2 dehydrogenase / sirohydrochlorin ferrochelatase: BAY61_17295.
Step 8: Sirohydrochlorin <=> Siroheme. Siroheme + 2 H+ <=> Fe2+ + Sirohydrochlorin (R02864, EC 4.99.1.4). Catalysed by uroporphyrin-III C-methyltransferase / precorrin-2 dehydrogenase / sirohydrochlorin ferrochelatase: BAY61_17295.

Glyoxylate cycle (module M00012, complete in this genome):
Step 1: Acetyl-CoA + Oxaloacetate <=> Citrate. Citrate + CoA <=> Acetyl-CoA + H2O + Oxaloacetate (R00351, EC 2.3.3.1, 2.3.3.5). Catalysed by citrate synthase: BAY61_27740, BAY61_27795; 2-methylcitrate synthase: BAY61_18610.
Step 2: Citrate <=> cis-Aconitate. Citrate <=> cis-Aconitate + H2O (R01325, EC 4.2.1.3). Catalysed by aconitate hydratase A / 2-methylisocitrate dehydratase: BAY61_17150.
Step 3: cis-Aconitate <=> Isocitrate. Isocitrate <=> cis-Aconitate + H2O (R01900, EC 4.2.1.3). Catalysed by aconitate hydratase A / 2-methylisocitrate dehydratase: BAY61_17150.
Step 4: Isocitrate <=> Glyoxylate. Isocitrate <=> Succinate + Glyoxylate (R00479, EC 4.1.3.1). Catalysed by isocitrate/methylisocitrate lyase: BAY61_24115.
Step 5: Acetyl-CoA + Glyoxylate <=> (S)-Malate. (S)-Malate + CoA <=> Acetyl-CoA + H2O + Glyoxylate (R00472, EC 2.3.3.9). Catalysed by malate synthase: BAY61_06730, BAY61_24110.
Step 6: (S)-Malate <=> Oxaloacetate. (S)-Malate + NAD+ <=> Oxaloacetate + NADH + H+ (R00342, EC 1.1.1.37). Catalysed by malate dehydrogenase: BAY61_10475, BAY61_15355.

Threonine biosynthesis, aspartate => homoserine => threonine (module M00018, complete in this genome):
Step 1: L-Aspartate <=> 4-Phospho-L-aspartate. ATP + L-Aspartate <=> ADP + 4-Phospho-L-aspartate (R00480, EC 2.7.2.4). Catalysed by aspartate kinase: BAY61_17725, BAY61_29375.
Step 2: 4-Phospho-L-aspartate <=> L-Aspartate 4-semialdehyde. L-Aspartate 4-semialdehyde + Orthophosphate + NADP+ <=> 4-Phospho-L-aspartate + NADPH + H+ (R02291, EC 1.2.1.11). Catalysed by aspartate-semialdehyde dehydrogenase: BAY61_17730, BAY61_29370.
Step 3: L-Aspartate 4-semialdehyde <=> L-Homoserine. L-Homoserine + NAD+ <=> L-Aspartate 4-semialdehyde + NADH + H+ (R01773, EC 1.1.1.3). Catalysed by homoserine dehydrogenase: BAY61_25560. Alternatively: L-Homoserine + NADP+ <=> L-Aspartate 4-semialdehyde + NADPH + H+ (R01775, EC 1.1.1.3). Catalysed by homoserine dehydrogenase: BAY61_25560.
Step 4: L-Homoserine <=> O-Phospho-L-homoserine. ATP + L-Homoserine <=> ADP + O-Phospho-L-homoserine (R01771, EC 2.7.1.39). Catalysed by homoserine kinase: BAY61_25550.
Step 5: O-Phospho-L-homoserine <=> L-Threonine. O-Phospho-L-homoserine + H2O <=> L-Threonine + Orthophosphate (R01466, EC 4.2.3.1). Catalysed by threonine synthase: BAY61_08925, BAY61_25555.

Lycopene biosynthesis, geranylgeranyl-PP => lycopene (module M00097, complete in this genome):
Step 1: Geranylgeranyl diphosphate <=> Prephytoene diphosphate. 2 Geranylgeranyl diphosphate <=> Diphosphate + Prephytoene diphosphate (R02065, EC 2.5.1.32). Catalysed by 15-cis-phytoene synthase: BAY61_14045, BAY61_23850.
Step 2: Prephytoene diphosphate <=> 15-cis-Phytoene. Prephytoene diphosphate <=> Diphosphate + 15-cis-Phytoene (R04218, EC 2.5.1.32). Catalysed by 15-cis-phytoene synthase: BAY61_14045, BAY61_23850.
Step 3: 15-cis-Phytoene <=> 15,9'-dicis-Phytofluene. Reaction R09653. No gene is listed for this step.
Step 4: 15,9'-dicis-Phytofluene <=> 9,15,9'-tricis-zeta-Carotene. Reaction R09654. No gene is listed for this step.
Step 5: 9,15,9'-tricis-zeta-Carotene <=> 9,9'-dicis-zeta-Carotene. Reaction R09655. No gene is listed for this step.
Step 6: 9,9'-dicis-zeta-Carotene <=> 7,9,9'-tricis-Neurosporene. Reaction R09656. No gene is listed for this step.
Step 7: 7,9,9'-tricis-Neurosporene <=> 7,9,7',9'-tetracis-Lycopene. Reaction R09658. No gene is listed for this step.
Step 8: 7,9,7',9'-tetracis-Lycopene <=> Lycopene. Reaction R07512. No gene is listed for this step.
Step 9: From the product of step 2: 15-cis-Phytoene <=> all-trans-Phytofluene. 15-cis-Phytoene + Acceptor <=> all-trans-Phytofluene + Reduced acceptor (R09692, EC 1.3.99.28, 1.3.99.29, 1.3.99.31). Catalysed by phytoene desaturase: BAY61_23845.
Step 10: all-trans-Phytofluene <=> all-trans-zeta-Carotene. all-trans-Phytofluene + Acceptor <=> all-trans-zeta-Carotene + Reduced acceptor (R04787, EC 1.3.99.28, 1.3.99.29, 1.3.99.31). Catalysed by phytoene desaturase: BAY61_23845.
Step 11: all-trans-zeta-Carotene <=> all-trans-Neurosporene. all-trans-zeta-Carotene + Reduced acceptor + Oxygen <=> all-trans-Neurosporene + 2 H2O + Acceptor (R04798, EC 1.3.99.26, 1.3.99.28, 1.3.99.31). Catalysed by phytoene desaturase: BAY61_23845.
Step 12: all-trans-Neurosporene <=> Lycopene. all-trans-Neurosporene + Reduced acceptor + Oxygen <=> Lycopene + Acceptor + 2 H2O (R04800, EC 1.3.99.26, 1.3.99.31). Catalysed by phytoene desaturase: BAY61_23845.

Ornithine-ammonia cycle (module M00978, complete in this genome):
Step 1: Ammonia <=> L-Glutamine. ATP + L-Glutamate + Ammonia <=> ADP + Orthophosphate + L-Glutamine (R00253, EC 6.3.1.2). Catalysed by glutamine synthetase: BAY61_04650, BAY61_04685, BAY61_09245, BAY61_11135.
Step 2: L-Glutamine <=> Carbamoyl phosphate. 2 ATP + L-Glutamine + HCO3- + H2O <=> 2 ADP + Orthophosphate + L-Glutamate + Carbamoyl phosphate (R00575, EC 6.3.5.5). Catalysed by carbamoyl-phosphate synthase large subunit: BAY61_19970; carbamoyl-phosphate synthase small subunit: BAY61_19975.
Step 3: Carbamoyl phosphate <=> L-Citrulline. Carbamoyl phosphate + L-Ornithine <=> Orthophosphate + L-Citrulline (R01398, EC 2.1.3.3). Catalysed by ornithine carbamoyltransferase: BAY61_21310.
Step 4: L-Citrulline <=> N-(L-Arginino)succinate. ATP + L-Citrulline + L-Aspartate <=> AMP + Diphosphate + N-(L-Arginino)succinate (R01954, EC 6.3.4.5). Catalysed by argininosuccinate synthase: BAY61_21300.
Step 5: N-(L-Arginino)succinate <=> L-Arginine. N-(L-Arginino)succinate <=> Fumarate + L-Arginine (R01086, EC 4.3.2.1). Catalysed by argininosuccinate lyase: BAY61_21295.
Step 6: L-Arginine <=> CO2 + Ammonia. L-Arginine + 2 H2O <=> L-Ornithine + CO2 + 2 Ammonia (R13308, EC 3.5.3.27). Catalysed by arginine dihydrolase: BAY61_02255.

Pantothenate biosynthesis, valine/L-aspartate => pantothenate (module M00119, complete in this genome):
Step 1: L-Valine <=> 3-Methyl-2-oxobutanoic acid. Reaction R01214 (BAY61_07495), as in step 5 of module M00019.
Step 2: 3-Methyl-2-oxobutanoic acid <=> 2-Dehydropantoate. 5,10-Methylenetetrahydrofolate + 3-Methyl-2-oxobutanoic acid + H2O <=> Tetrahydrofolate + 2-Dehydropantoate (R01226, EC 2.1.2.11). Catalysed by 3-methyl-2-oxobutanoate hydroxymethyltransferase: BAY61_04595.
Step 3: 2-Dehydropantoate <=> (R)-Pantoate. (R)-Pantoate + NADP+ <=> 2-Dehydropantoate + NADPH + H+ (R02472, EC 1.1.1.169). Catalysed by 2-dehydropantoate 2-reductase: BAY61_23600.
Step 4: New starting compound: L-Aspartate <=> beta-Alanine. L-Aspartate <=> beta-Alanine + CO2 (R00489, EC 4.1.1.11, 4.1.1.15). Catalysed by aspartate 1-decarboxylase: BAY61_22275, BAY61_28900; glutamate decarboxylase: BAY61_14905.
Step 5: (R)-Pantoate + beta-Alanine <=> Pantothenate. ATP + (R)-Pantoate + beta-Alanine <=> AMP + Diphosphate + Pantothenate (R02473, EC 6.3.2.1). Catalysed by pantoate--beta-alanine ligase: BAY61_28905.

Leucine biosynthesis, 2-oxoisovalerate => 2-oxoisocaproate (module M00432, complete in this genome):
Step 1: 3-Methyl-2-oxobutanoic acid + Acetyl-CoA <=> alpha-Isopropylmalate. alpha-Isopropylmalate + CoA <=> Acetyl-CoA + 3-Methyl-2-oxobutanoic acid + H2O (R01213, EC 2.3.3.13). Catalysed by 2-isopropylmalate synthase: BAY61_29390.
Step 2: alpha-Isopropylmalate <=> (2R,3S)-3-Isopropylmalate. alpha-Isopropylmalate <=> 2-Isopropylmaleate + H2O (R03968, EC 4.2.1.33). Catalysed by 3-isopropylmalate/(R)-2-methylmalate dehydratase large subunit: BAY61_06390; 3-isopropylmalate/(R)-2-methylmalate dehydratase small subunit: BAY61_06395. Then: (2R,3S)-3-Isopropylmalate <=> 2-Isopropylmaleate + H2O (R04001, EC 4.2.1.33). Catalysed by 3-isopropylmalate/(R)-2-methylmalate dehydratase large subunit: BAY61_06390; 3-isopropylmalate/(R)-2-methylmalate dehydratase small subunit: BAY61_06395.
Step 3: (2R,3S)-3-Isopropylmalate => 4-Methyl-2-oxopentanoate. (2R,3S)-3-Isopropylmalate + NAD+ <=> (2S)-2-Isopropyl-3-oxosuccinate + NADH + H+ (R04426, EC 1.1.1.85). Catalysed by 3-isopropylmalate dehydrogenase: BAY61_06345. Then: 4-Methyl-2-oxopentanoate + CO2 <=> (2S)-2-Isopropyl-3-oxosuccinate (R01652). Non-enzymatic.

dTDP-L-Rha biosynthesis, Glc-1P => dTDP-L-Rha (module M00793, complete in this genome):
Step 1: D-Glucose 1-phosphate <=> dTDP-glucose. dTTP + D-Glucose 1-phosphate <=> Diphosphate + dTDP-glucose (R02328, EC 2.7.7.24). Catalysed by glucose-1-phosphate thymidylyltransferase: BAY61_02380.
Step 2: dTDP-glucose <=> dTDP-4-oxo-6-deoxy-D-glucose. dTDP-glucose <=> dTDP-4-oxo-6-deoxy-D-glucose + H2O (R06513, EC 4.2.1.46). Catalysed by dTDP-glucose 4,6-dehydratase: BAY61_03905.
Step 3: dTDP-4-oxo-6-deoxy-D-glucose <=> dTDP-4-dehydro-beta-L-rhamnose (R06514, EC 5.1.3.13). Catalysed by dTDP-4-dehydrorhamnose 3,5-epimerase: BAY61_02300.
Step 4: dTDP-4-dehydro-beta-L-rhamnose <=> dTDP-L-rhamnose. dTDP-L-rhamnose + NADP+ <=> dTDP-4-dehydro-beta-L-rhamnose + NADPH + H+ (R02777, EC 1.1.1.133). Catalysed by dTDP-4-dehydrorhamnose reductase: BAY61_03910.

Heme biosynthesis, plants and bacteria, glutamate => heme (module M00121, partly present):
Step 1: L-Glutamate <=> L-Glutamyl-tRNA(Glu). tRNA(Glu) + L-Glutamate + ATP <=> L-Glutamyl-tRNA(Glu) + Diphosphate + AMP (R05578, EC 6.1.1.17). Catalysed by glutamyl-tRNA synthetase: BAY61_06360.
Step 2: L-Glutamyl-tRNA(Glu) <=> (S)-4-Amino-5-oxopentanoate. Reaction R04109 (BAY61_01990), as in step 1 of module M00846.
Step 3: (S)-4-Amino-5-oxopentanoate <=> 5-Aminolevulinate. Reaction R02272 (BAY61_02030, BAY61_02305, BAY61_13085, BAY61_22895), as in step 2 of module M00846.
Step 4: 5-Aminolevulinate <=> Porphobilinogen. Reaction R00036 (BAY61_02010), as in step 3 of module M00846.
Step 5: Porphobilinogen <=> Hydroxymethylbilane. Reaction R00084 (BAY61_01995), as in step 4 of module M00846.
Step 6: Hydroxymethylbilane <=> Uroporphyrinogen III. Reaction R03165 (BAY61_04340, BAY61_04365, BAY61_02000), as in step 5 of module M00846.
Step 7: Uroporphyrinogen III <=> Coproporphyrinogen III. Uroporphyrinogen III <=> Coproporphyrinogen III + 4 CO2 (R03197, EC 4.1.1.37). Catalysed by uroporphyrinogen decarboxylase: BAY61_11305.
Step 8: Coproporphyrinogen III <=> Protoporphyrinogen IX. Reaction R03220 or R06895. No gene is listed for this step.
Step 9: Protoporphyrinogen IX <=> Protoporphyrin. Protoporphyrinogen IX + 3 Oxygen <=> Protoporphyrin + 3 Hydrogen peroxide (R03222, EC 1.3.3.4). Catalysed by protoporphyrinogen/coproporphyrinogen III oxidase: BAY61_11310.
Step 10: Protoporphyrin <=> Heme. Protoporphyrin + Fe2+ <=> Heme + 2 H+ (R00310, EC 4.98.1.1). Catalysed by protoporphyrin/coproporphyrin ferrochelatase: BAY61_17075.

Riboflavin biosynthesis, plants and bacteria, GTP => riboflavin/FMN/FAD (module M00125, partly present):
Step 1: GTP <=> 2,5-Diamino-6-(5-phospho-D-ribosylamino)pyrimidin-4(3H)-one. GTP + 4 H2O <=> Formate + 2,5-Diamino-6-(5-phospho-D-ribosylamino)pyrimidin-4(3H)-one + 2 Orthophosphate (R00425, EC 3.5.4.25). Catalysed by 3,4-dihydroxy 2-butanone 4-phosphate synthase / GTP cyclohydrolase II: BAY61_19875.
Step 2: 2,5-Diamino-6-(5-phospho-D-ribosylamino)pyrimidin-4(3H)-one <=> 5-Amino-6-(5'-phosphoribosylamino)uracil. 2,5-Diamino-6-(5-phospho-D-ribosylamino)pyrimidin-4(3H)-one + H2O <=> 5-Amino-6-(5'-phosphoribosylamino)uracil + Ammonia (R03459, EC 3.5.4.26). Catalysed by diaminohydroxyphosphoribosylaminopyrimidine deaminase / 5-amino-6-(5-phosphoribosylamino)uracil reductase: BAY61_19885.
Step 3: 5-Amino-6-(5'-phosphoribosylamino)uracil <=> 5-Amino-6-(5'-phospho-D-ribitylamino)uracil. 5-Amino-6-(5'-phospho-D-ribitylamino)uracil + NADP+ <=> 5-Amino-6-(5'-phosphoribosylamino)uracil + NADPH + H+ (R03458, EC 1.1.1.193). Catalysed by diaminohydroxyphosphoribosylaminopyrimidine deaminase / 5-amino-6-(5-phosphoribosylamino)uracil reductase: BAY61_19885.
Step 4: 5-Amino-6-(5'-phospho-D-ribitylamino)uracil <=> 5-Amino-6-(1-D-ribitylamino)uracil. Reaction R07280. No gene is listed for this step.
Step 5: New starting compound: D-Ribulose 5-phosphate <=> L-3,4-Dihydroxybutan-2-one 4-phosphate. D-Ribulose 5-phosphate <=> L-3,4-Dihydroxybutan-2-one 4-phosphate + Formate (R07281, EC 4.1.99.12). Catalysed by 3,4-dihydroxy 2-butanone 4-phosphate synthase / GTP cyclohydrolase II: BAY61_19875.
Step 6: 5-Amino-6-(1-D-ribitylamino)uracil + L-3,4-Dihydroxybutan-2-one 4-phosphate <=> 6,7-Dimethyl-8-(D-ribityl)lumazine. 5-Amino-6-(1-D-ribitylamino)uracil + L-3,4-Dihydroxybutan-2-one 4-phosphate <=> 6,7-Dimethyl-8-(D-ribityl)lumazine + 2 H2O + Orthophosphate (R04457, EC 2.5.1.78). Catalysed by 6,7-dimethyl-8-ribityllumazine synthase: BAY61_19870.
Step 7: 6,7-Dimethyl-8-(D-ribityl)lumazine <=> Riboflavin. 2 6,7-Dimethyl-8-(D-ribityl)lumazine <=> Riboflavin + 5-Amino-6-(1-D-ribitylamino)uracil (R00066, EC 2.5.1.9). Catalysed by riboflavin synthase: BAY61_19880.
Step 8: Riboflavin <=> FMN. ATP + Riboflavin <=> ADP + FMN (R00549, EC 2.7.1.26). Catalysed by riboflavin kinase / FMN adenylyltransferase: BAY61_10405.
Step 9: FMN <=> FAD. ATP + FMN <=> Diphosphate + FAD (R00161, EC 2.7.7.2). Catalysed by riboflavin kinase / FMN adenylyltransferase: BAY61_10405.

C5 isoprenoid biosynthesis, non-mevalonate pathway (module M00096, partly present):
Step 1: D-Glyceraldehyde 3-phosphate + Pyruvate <=> 1-Deoxy-D-xylulose 5-phosphate. Pyruvate + D-Glyceraldehyde 3-phosphate <=> 1-Deoxy-D-xylulose 5-phosphate + CO2 (R05636, EC 2.2.1.7). Catalysed by 1-deoxy-D-xylulose-5-phosphate synthase: BAY61_11260.
Step 2: 1-Deoxy-D-xylulose 5-phosphate <=> 2-C-Methyl-D-erythritol 4-phosphate. 2-C-Methyl-D-erythritol 4-phosphate + NADP+ <=> 1-Deoxy-D-xylulose 5-phosphate + NADPH + H+ (R05688, EC 1.1.1.267). Catalysed by 1-deoxy-D-xylulose-5-phosphate reductoisomerase: BAY61_07120.
Step 3: 2-C-Methyl-D-erythritol 4-phosphate <=> 4-(Cytidine 5'-diphospho)-2-C-methyl-D-erythritol. 2-C-Methyl-D-erythritol 4-phosphate + CTP <=> 4-(Cytidine 5'-diphospho)-2-C-methyl-D-erythritol + Diphosphate (R05633, EC 2.7.7.60). Catalysed by 2-C-methyl-D-erythritol 4-phosphate cytidylyltransferase: BAY61_07560, BAY61_28700.
Step 4: 4-(Cytidine 5'-diphospho)-2-C-methyl-D-erythritol <=> 2-Phospho-4-(cytidine 5'-diphospho)-2-C-methyl-D-erythritol. 4-(Cytidine 5'-diphospho)-2-C-methyl-D-erythritol + ATP <=> 2-Phospho-4-(cytidine 5'-diphospho)-2-C-methyl-D-erythritol + ADP (R05634, EC 2.7.1.148). Catalysed by 4-diphosphocytidyl-2-C-methyl-D-erythritol kinase: BAY61_27020.
Step 5: 2-Phospho-4-(cytidine 5'-diphospho)-2-C-methyl-D-erythritol <=> 2-C-Methyl-D-erythritol 2,4-cyclodiphosphate. 2-Phospho-4-(cytidine 5'-diphospho)-2-C-methyl-D-erythritol <=> 2-C-Methyl-D-erythritol 2,4-cyclodiphosphate + CMP (R05637, EC 4.6.1.12). Catalysed by 2-C-methyl-D-erythritol 2,4-cyclodiphosphate synthase: BAY61_28705.
Step 6: 2-C-Methyl-D-erythritol 2,4-cyclodiphosphate <=> 1-Hydroxy-2-methyl-2-butenyl 4-diphosphate. 2-C-Methyl-D-erythritol 2,4-cyclodiphosphate + 2 Reduced ferredoxin <=> 1-Hydroxy-2-methyl-2-butenyl 4-diphosphate + H2O + 2 Oxidized ferredoxin (R08689, EC 1.17.7.1). Catalysed by (E)-4-hydroxy-3-methylbut-2-enyl-diphosphate synthase: BAY61_07130. Alternatively: 1-Hydroxy-2-methyl-2-butenyl 4-diphosphate + H2O + Oxidized flavodoxin <=> 2-C-Methyl-D-erythritol 2,4-cyclodiphosphate + Reduced flavodoxin (R10859, EC 1.17.7.3). Catalysed by (E)-4-hydroxy-3-methylbut-2-enyl-diphosphate synthase: BAY61_07130.
Step 7: 1-Hydroxy-2-methyl-2-butenyl 4-diphosphate <=> Isopentenyl diphosphate. 1-Hydroxy-2-methyl-2-butenyl 4-diphosphate + 2 Reduced ferredoxin + 2 H+ <=> Isopentenyl diphosphate + 2 Oxidized ferredoxin + H2O (R05884, EC 1.17.7.4). Catalysed by 4-hydroxy-3-methylbut-2-en-1-yl diphosphate reductase: BAY61_14065, BAY61_26525.
Step 8: Isopentenyl diphosphate <=> Dimethylallyl diphosphate. Reaction R01123. No gene is listed for this step.

Photorespiration (module M00532, partly present):
Step 1: D-Ribulose 1,5-bisphosphate <=> 2-Phosphoglycolate + 3-Phospho-D-glycerate. Reaction R03140. No gene is listed for this step.
Step 2: 2-Phosphoglycolate <=> Glycolate. 2-Phosphoglycolate + H2O <=> Glycolate + Orthophosphate (R01334, EC 3.1.3.18). Catalysed by phosphoglycolate phosphatase: BAY61_27970.
Step 3: Glycolate + Oxygen <=> Glyoxylate + Hydrogen peroxide (R00475, EC 1.1.3.15). Catalysed by glycolate dehydrogenase FAD-linked subunit: BAY61_01585, BAY61_22875, BAY61_25750, BAY61_30785; glycolate dehydrogenase FAD-binding subunit: BAY61_01580; glycolate dehydrogenase iron-sulfur subunit: BAY61_01575, BAY61_22870.
Step 4: Hydrogen peroxide <=> Oxygen. 2 Hydrogen peroxide <=> Oxygen + 2 H2O (R00009, EC 1.11.1.6). Catalysed by catalase: BAY61_16735, BAY61_29335.
Step 5: From the product of step 3: Glyoxylate + L-Glutamate <=> 2-Oxoglutarate + Glycine. Glycine + 2-Oxoglutarate <=> Glyoxylate + L-Glutamate (R00372, EC 2.6.1.44, 2.6.1.-). Catalysed by alanine-glyoxylate transaminase / serine-glyoxylate transaminase / serine-pyruvate transaminase: BAY61_17625; 2-aminoadipate transaminase: BAY61_31670.
* Alternative to step 5: Glyoxylate => Glycine. L-Alanine + Glyoxylate <=> Pyruvate + Glycine (R00369, EC 2.6.1.44, 2.6.1.-). Catalysed by alanine-glyoxylate transaminase / serine-glyoxylate transaminase / serine-pyruvate transaminase: BAY61_17625; 2-aminoadipate transaminase: BAY61_31670.
Step 6: Glycine <=> L-Serine. 5,10-Methylenetetrahydrofolate + Glycine + H2O <=> Tetrahydrofolate + L-Serine (R00945, EC 2.1.2.1). Catalysed by glycine hydroxymethyltransferase: BAY61_09280, glyA (BAY61_29000).
Step 7: L-Serine + Glyoxylate <=> Hydroxypyruvate + Glycine (R00588, EC 2.6.1.45). Catalysed by alanine-glyoxylate transaminase / serine-glyoxylate transaminase / serine-pyruvate transaminase: BAY61_17625.
Step 8: Hydroxypyruvate <=> D-Glycerate. D-Glycerate + NAD+ <=> Hydroxypyruvate + NADH + H+ (R01388, EC 1.1.1.26). Catalysed by glyoxylate reductase: BAY61_09120, BAY61_22625.
Step 9: D-Glycerate <=> 3-Phospho-D-glycerate. Reaction R01514. No gene is listed for this step.
Step 10: From the product of step 7: Glycine <=> Ammonia. Glycine + Tetrahydrofolate + NAD+ <=> 5,10-Methylenetetrahydrofolate + Ammonia + CO2 + NADH + H+ (R01221, EC 1.4.1.27). Catalysed by glycine cleavage system P protein (glycine dehydrogenase): BAY61_09265; dihydrolipoyl dehydrogenase: BAY61_07460, BAY61_08135, BAY61_14600; glycine cleavage system T protein (aminomethyltransferase): BAY61_09270; glycine cleavage system H protein: BAY61_09275, BAY61_17270.

Lysine biosynthesis, DAP aminotransferase pathway, aspartate => lysine (module M00527, partly present):
Step 1: L-Aspartate <=> 4-Phospho-L-aspartate. Reaction R00480 (BAY61_17725, BAY61_29375), as in step 1 of module M00018.
Step 2: 4-Phospho-L-aspartate <=> L-Aspartate 4-semialdehyde. Reaction R02291 (BAY61_17730, BAY61_29370), as in step 2 of module M00018.
Step 3: L-Aspartate 4-semialdehyde <=> (2S,4S)-4-Hydroxy-2,3,4,5-tetrahydrodipicolinate. L-Aspartate 4-semialdehyde + Pyruvate <=> (2S,4S)-4-Hydroxy-2,3,4,5-tetrahydrodipicolinate + H2O (R10147, EC 4.3.3.7). Catalysed by 4-hydroxy-tetrahydrodipicolinate synthase: BAY61_05695, BAY61_08815, BAY61_10525, BAY61_12810, BAY61_18810.
Step 4: (2S,4S)-4-Hydroxy-2,3,4,5-tetrahydrodipicolinate <=> 2,3,4,5-Tetrahydrodipicolinate. 2,3,4,5-Tetrahydrodipicolinate + NAD+ + H2O <=> (2S,4S)-4-Hydroxy-2,3,4,5-tetrahydrodipicolinate + NADH + H+ (R04198, EC 1.17.1.8). Catalysed by 4-hydroxy-tetrahydrodipicolinate reductase: BAY61_10435. Alternatively: 2,3,4,5-Tetrahydrodipicolinate + NADP+ + H2O <=> (2S,4S)-4-Hydroxy-2,3,4,5-tetrahydrodipicolinate + NADPH + H+ (R04199, EC 1.17.1.8). Catalysed by 4-hydroxy-tetrahydrodipicolinate reductase: BAY61_10435.
Step 5: 2,3,4,5-Tetrahydrodipicolinate <=> LL-2,6-Diaminoheptanedioate. Reaction R07613. No gene is listed for this step.
Step 6: LL-2,6-Diaminoheptanedioate <=> meso-2,6-Diaminoheptanedioate (R02735, EC 5.1.1.7). Catalysed by diaminopimelate epimerase: BAY61_23575.
Step 7: meso-2,6-Diaminoheptanedioate <=> L-Lysine. meso-2,6-Diaminoheptanedioate <=> L-Lysine + CO2 (R00451, EC 4.1.1.20). Catalysed by diaminopimelate decarboxylase: BAY61_13300, BAY61_25565.

Menaquinone biosynthesis, chorismate (+ polyprenyl-PP) => menaquinol (module M00116, partly present):
Step 1: Chorismate <=> Isochorismate (R01717, EC 5.4.4.2). Catalysed by isochorismate synthase: BAY61_22295, BAY61_27675.
Step 2: Isochorismate <=> 2-Succinyl-5-enolpyruvyl-6-hydroxy-3-cyclohexene-1-carboxylate. Isochorismate + 2-Oxoglutarate <=> 2-Succinyl-5-enolpyruvyl-6-hydroxy-3-cyclohexene-1-carboxylate + CO2 (R08165, EC 2.2.1.9). Catalysed by 2-succinyl-5-enolpyruvyl-6-hydroxy-3-cyclohexene-1-carboxylate synthase: BAY61_02115.
Step 3: 2-Succinyl-5-enolpyruvyl-6-hydroxy-3-cyclohexene-1-carboxylate <=> (1R,6R)-6-Hydroxy-2-succinylcyclohexa-2,4-diene-1-carboxylate. Reaction R08166. No gene is listed for this step.
Step 4: (1R,6R)-6-Hydroxy-2-succinylcyclohexa-2,4-diene-1-carboxylate <=> 2-Succinylbenzoate. 2-Succinylbenzoate + H2O <=> (1R,6R)-6-Hydroxy-2-succinylcyclohexa-2,4-diene-1-carboxylate (R04031, EC 4.2.1.113). Catalysed by o-succinylbenzoate synthase: BAY61_28165.
Step 5: 2-Succinylbenzoate <=> 2-Succinylbenzoyl-CoA. ATP + 2-Succinylbenzoate + CoA <=> AMP + Diphosphate + 2-Succinylbenzoyl-CoA (R04030, EC 6.2.1.26). Catalysed by o-succinylbenzoate---CoA ligase: BAY61_02105.
Step 6: 2-Succinylbenzoyl-CoA <=> 1,4-Dihydroxy-2-naphthoyl-CoA. 2-Succinylbenzoyl-CoA <=> 1,4-Dihydroxy-2-naphthoyl-CoA + H2O (R07263, EC 4.1.3.36). Catalysed by naphthoate synthase: BAY61_02110.
Step 7: 1,4-Dihydroxy-2-naphthoyl-CoA <=> 1,4-Dihydroxy-2-naphthoate. Reaction R07262. No gene is listed for this step.
Step 8: 1,4-Dihydroxy-2-naphthoate + all-trans-Polyprenyl diphosphate <=> Demethylmenaquinol. all-trans-Polyprenyl diphosphate + 1,4-Dihydroxy-2-naphthoate <=> Demethylmenaquinol + Diphosphate + CO2 (R10757, EC 2.5.1.74). Catalysed by 1,4-dihydroxy-2-naphthoate polyprenyltransferase: BAY61_02095.
Step 9: Demethylmenaquinol <=> Menaquinol. Demethylmenaquinol + S-Adenosyl-L-methionine <=> Menaquinol + S-Adenosyl-L-homocysteine (R09736, EC 2.1.1.163). Catalysed by demethylmenaquinone methyltransferase / 2-methoxy-6-polyprenyl-1,4-benzoquinol methylase: BAY61_02130.

Shikimate pathway, phosphoenolpyruvate + erythrose-4P => chorismate (module M00022, partly present):
Step 1: Phosphoenolpyruvate + D-Erythrose 4-phosphate <=> 2-Dehydro-3-deoxy-D-arabino-heptonate 7-phosphate. Phosphoenolpyruvate + D-Erythrose 4-phosphate + H2O <=> 2-Dehydro-3-deoxy-D-arabino-heptonate 7-phosphate + Orthophosphate (R01826, EC 2.5.1.54). Catalysed by 3-deoxy-7-phosphoheptulonate synthase: BAY61_10735, BAY61_23890.
Step 2: 2-Dehydro-3-deoxy-D-arabino-heptonate 7-phosphate <=> 3-Dehydroquinate. 2-Dehydro-3-deoxy-D-arabino-heptonate 7-phosphate <=> 3-Dehydroquinate + Orthophosphate (R03083, EC 4.2.3.4). Catalysed by 3-dehydroquinate synthase: BAY61_20035.
Step 3: 3-Dehydroquinate <=> 3-Dehydroshikimate. 3-Dehydroquinate <=> 3-Dehydroshikimate + H2O (R03084, EC 4.2.1.10). Catalysed by 3-dehydroquinate dehydratase II: BAY61_18765, BAY61_20030.
Step 4: 3-Dehydroshikimate <=> Shikimate. Reaction R02413. No gene is listed for this step.
Step 5: Shikimate <=> Shikimate 3-phosphate. ATP + Shikimate <=> ADP + Shikimate 3-phosphate (R02412, EC 2.7.1.71). Catalysed by shikimate kinase: BAY61_20045.
Step 6: Shikimate 3-phosphate <=> 5-O-(1-Carboxyvinyl)-3-phosphoshikimate. Phosphoenolpyruvate + Shikimate 3-phosphate <=> Orthophosphate + 5-O-(1-Carboxyvinyl)-3-phosphoshikimate (R03460, EC 2.5.1.19). Catalysed by 3-phosphoshikimate 1-carboxyvinyltransferase: BAY61_21220.
